Vitamin B6 metabolism in Veillonella parvula
Subsystem of 29466.62 (emmamglass/PATHGENN), a genome-scale metabolic model of Veillonella parvula. It holds 6 reactions and 3 genes.
The model file names no subsystems; reactions are grouped by the subsystem or pathway that their identifiers have in BiGG, VMH, KEGG or MetaCyc, so a group may be only a fragment of its pathway.
Gene identifiers with a prefix, such as rhj:HZY79_12550, appear to be sequence matches in KEGG and can belong to other species.

1. NAD-dependent threonine 4-phosphate dehydrogenase, EC 1.1.1.262
   4-(Phosphonooxy)-threonine + NAD <=> 2-Amino-3-oxo-4-phosphonooxybutyrate + NADH + H+  (cytosol)
   Genes: rhj:HZY79_12550

2. rxn05116
   H+ + 2-Amino-3-oxo-4-phosphonooxybutyrate => 3-Amino-2-oxopropyl phosphate + CO2  (cytosol)
   Genes: rhj:HZY79_12550

3. Rxnbwi-11.D, EC 2.7.1.35
   Pyridoxal + ATP <=> Pyridoxal phosphate + ADP + H+  (cytosol)
   Genes: vpr:Vpar_0483

4. 2.7.1.35 (Plastidal), EC 2.7.1.-
   Pyridoxol + ATP <=> Pyridoxine phosphate + ADP + H+  (cytosol)
   Genes: vpr:Vpar_0483

5. 2.7.1.35 (Plastidal)
   PM + ATP <=> Pyridoxamine phosphate + ADP + H+  (cytosol)
   Genes: vpr:Vpar_0483

6. O-Phospho-4-hydroxy-L-threonine phospho-lyase (adding water), EC 4.2.3.1
   H2O + 4-(Phosphonooxy)-threonine => 4-Hydroxy-L-threonine + Phosphate  (cytosol)
   Genes: vpr:Vpar_1282